KBase model GCF_000328765.2: Citrate cycle (TCA cycle)
Organism: Tepidanaerobacter acetatoxydans Re1
6 reactions and 9 genes.
The model file names no subsystems; reactions are grouped by the subsystem or pathway that their identifiers have in BiGG, VMH, KEGG or MetaCyc, so a group may be only a fragment of its pathway.

1. (S)-malate:NAD+ oxidoreductase, EC 1.1.1.299, 1.1.1.37
   NAD + L-Malate <-> NADH + Oxaloacetate + H+  (cytosol)
   Genes: TEPIRE1_RS09015

2. Succinate:CoA ligase (ADP-forming), EC 6.2.1.5
   ATP + CoA + Succinate <-> ADP + Phosphate + Succinyl-CoA  (cytosol)
   Genes: TEPIRE1_RS09865

3. Isocitrate:NAD+ oxidoreductase (decarboxylating), EC 1.1.1.286, 1.1.1.41
   NAD + Isocitrate -> NADH + CO2 + 2-Oxoglutarate  (cytosol)
   Genes: TEPIRE1_RS00775

4. (S)-malate hydro-lyase (fumarate-forming), EC 4.2.1.2
   L-Malate <-> H2O + Fumarate  (cytosol)
   Genes: TEPIRE1_RS02485 and TEPIRE1_RS02595 and TEPIRE1_RS02480 and TEPIRE1_RS02590

5. isocitrate hydro-lyase (cis-aconitate-forming), EC 4.2.1.3
   Isocitrate <-> H2O + cis-Aconitate  (cytosol)
   Genes: TEPIRE1_RS11345 and TEPIRE1_RS00770

6. citrate hydro-lyase (cis-aconitate-forming), EC 4.2.1.3, 4.2.1.4
   Citrate <-> H2O + cis-Aconitate  (cytosol)
   Genes: TEPIRE1_RS11345 and TEPIRE1_RS00770

Genes: TEPIRE1_RS09015, TEPIRE1_RS09865, TEPIRE1_RS00775, TEPIRE1_RS02485, TEPIRE1_RS02595, TEPIRE1_RS02480, TEPIRE1_RS02590, TEPIRE1_RS11345, TEPIRE1_RS00770